One subsystem of Lactobacillus gasseri 202-4 (Tjmoutinho/Lactobacillus), a genome-scale metabolic model of Lactobacillus gasseri: 11 reactions and 10 genes.
The model file names no subsystems; reactions are grouped by the subsystem or pathway that their identifiers have in BiGG, VMH, KEGG or MetaCyc, so a group may be only a fragment of its pathway.

1. ATP:L-aspartate 4-phosphotransferase, EC 2.7.2.4
   ATP + L-Aspartate <-> ADP + 4-Phospho-L-aspartate  (cytosol)
   Genes: 630527_._3_._peg_._835

2. L-Aspartate-4-semialdehyde:NADP+ oxidoreductase (phosphorylating), EC 1.2.1.11
   NADPH + H+ + 4-Phospho-L-aspartate -> NADP + Phosphate + L-Aspartate4-semialdehyde  (cytosol)
   Genes: (630527_._3_._peg_._833 or 630527_._3_._peg_._834) or (630527_._3_._peg_._833 or 630527_._3_._peg_._834)

3. L-Homoserine:NAD+ oxidoreductase, EC 1.1.1.3
   NAD + L-Homoserine <-> NADH + H+ + L-Aspartate4-semialdehyde  (cytosol)
   Genes: 630527_._3_._peg_._831 or 630527_._3_._peg_._831

4. L-Homoserine:NADP+ oxidoreductase, EC 1.1.1.3
   NADP + L-Homoserine <-> NADPH + H+ + L-Aspartate4-semialdehyde  (cytosol)
   Genes: 630527_._3_._peg_._831 or 630527_._3_._peg_._831

5. ATP:(R)-glycerate 3-phosphotransferase, EC 2.7.1.31
   ATP + Glycerate <-> ADP + H+ + 3-Phosphoglycerate  (cytosol)
   Genes: 630527_._3_._peg_._651 or 630527_._3_._peg_._49

6. ATP:L-homoserine O-phosphotransferase, EC 2.7.1.39
   ATP + L-Homoserine <-> ADP + H+ + O-Phospho-L-homoserine  (cytosol)
   Genes: 630527_._3_._peg_._830

7. O-phospho-L-homoserine phosphate-lyase (adding water;L-threonine-forming), EC 4.2.3.1, 4.2.99.2
   H2O + O-Phospho-L-homoserine -> Phosphate + L-Threonine  (cytosol)
   Genes: 630527_._3_._peg_._832

8. rxn12191, EC 1.1.1.-, 1.1.1.1
   NADP + Choline <-> NADPH + H+ + Betaine aldehyde  (cytosol)
   Genes: 630527_._3_._peg_._495

9. choline dehydrogenase, EC 1.1.1.1
   NAD + Choline <-> NADH + H+ + Betaine aldehyde  (cytosol)
   Genes: 630527_._3_._peg_._495

10. S-Adenosyl-L-methionine:glycine N-methyltransferase, EC 2.1.1.156, 2.1.1.162, 2.1.1.20
   S-Adenosyl-homocysteine + H+ + Sarcosine -> S-Adenosyl-L-methionine + Glycine  (cytosol)

11. 5,10-Methylenetetrahydrofolate:glycine hydroxymethyltransferase, EC 2.1.2.1
   H2O + Glycine + 5-10-Methylenetetrahydrofolate <-> L-Serine + Tetrahydrofolate  (cytosol)
   Genes: 630527_._3_._peg_._212

Genes: 630527_._3_._peg_._835, 630527_._3_._peg_._651, 630527_._3_._peg_._49, 630527_._3_._peg_._212, 630527_._3_._peg_._831, 630527_._3_._peg_._833, 630527_._3_._peg_._834, 630527_._3_._peg_._830, 630527_._3_._peg_._495, 630527_._3_._peg_._832

Subsystem: Glycine, serine and threonine metabolism